Metabolic pathways - Oncorhynchus keta (chum salmon) (part 6 of 14)
KEGG pathway oke01100
Organism: Oncorhynchus keta (chum salmon) (Eukaryotes > Animals > Fishes > other Teleostei)
Derived from the reference map by orthology, which does not show that the pathway is active here.

[Bile acid biosynthesis, cholesterol => cholate/chenodeoxycholate (module M00104, partly present)]
8. 3alpha,7alpha,12alpha-Trihydroxy-5beta-cholestan-26-al <=> 3alpha,7alpha,12alpha-Trihydroxy-5beta-cholestanoate. 3alpha,7alpha,12alpha-Trihydroxy-5beta-cholestan-26-al + Oxygen + 2 H+ + 2 Reduced adrenal ferredoxin <=> 3alpha,7alpha,12alpha-Trihydroxy-5beta-cholestanoate + H2O + 2 Oxidized adrenal ferredoxin (R08761, EC 1.14.15.15). Catalysed by cholestanetriol 26-monooxygenase: 118363755, 118366908, 118367168, 118370220, 118385931.
9. 3alpha,7alpha,12alpha-Trihydroxy-5beta-cholestanoate <=> (25R)-3alpha,7alpha,12alpha-Trihydroxy-5beta-cholestan-26-oyl-CoA. Reaction R08733. No gene is listed for this step.
10. (25R)-3alpha,7alpha,12alpha-Trihydroxy-5beta-cholestan-26-oyl-CoA <=> (25S)-3alpha,7alpha,12alpha-Trihydroxy-5beta-cholestan-26-oyl-CoA (R08734, EC 5.1.99.4). Catalysed by alpha-methylacyl-CoA racemase: amacr (118388116).
11. (25S)-3alpha,7alpha,12alpha-Trihydroxy-5beta-cholestan-26-oyl-CoA <=> (24E)-3alpha,7alpha,12alpha-Trihydroxy-5beta-cholest-24-enoyl-CoA. Reaction R08735. No gene is listed for this step.
12. (24E)-3alpha,7alpha,12alpha-Trihydroxy-5beta-cholest-24-enoyl-CoA <=> (24R,25R)-3alpha,7alpha,12alpha,24-Tetrahydroxy-5beta-cholestanoyl-CoA. (24R,25R)-3alpha,7alpha,12alpha,24-Tetrahydroxy-5beta-cholestanoyl-CoA <=> (24E)-3alpha,7alpha,12alpha-Trihydroxy-5beta-cholest-24-enoyl-CoA + H2O (R04813, EC 4.2.1.107). Catalysed by (3R)-3-hydroxyacyl-CoA dehydrogenase / 3a,7a,12a-trihydroxy-5b-cholest-24-enoyl-CoA hydratase / enoyl-CoA hydratase 2: hsd17b4.
13. (24R,25R)-3alpha,7alpha,12alpha,24-Tetrahydroxy-5beta-cholestanoyl-CoA <=> 3alpha,7alpha,12alpha-Trihydroxy-5beta-24-oxocholestanoyl-CoA. (24R,25R)-3alpha,7alpha,12alpha,24-Tetrahydroxy-5beta-cholestanoyl-CoA + NAD+ <=> 3alpha,7alpha,12alpha-Trihydroxy-5beta-24-oxocholestanoyl-CoA + NADH + H+ (R04812, EC 1.1.1.-). Catalysed by (3R)-3-hydroxyacyl-CoA dehydrogenase / 3a,7a,12a-trihydroxy-5b-cholest-24-enoyl-CoA hydratase / enoyl-CoA hydratase 2: hsd17b4.
14. 3alpha,7alpha,12alpha-Trihydroxy-5beta-24-oxocholestanoyl-CoA <=> Choloyl-CoA. Propanoyl-CoA + Choloyl-CoA <=> CoA + 3alpha,7alpha,12alpha-Trihydroxy-5beta-24-oxocholestanoyl-CoA (R03719, EC 2.3.1.176). Catalysed by sterol carrier protein 2: scp2a.
15. Choloyl-CoA <=> Cholic acid. Choloyl-CoA + H2O <=> Cholic acid + CoA (R07296, EC 3.1.2.27). Catalysed by bile acid-CoA:amino acid N-acyltransferase: 118388720; acyl-CoA thioesterase 8: acot8 (118377122).
16. From the product of step 2: 7alpha-Hydroxycholest-4-en-3-one <=> 7alpha-Hydroxy-5beta-cholestan-3-one. 7alpha-Hydroxy-5beta-cholestan-3-one + NADP+ <=> 7alpha-Hydroxycholest-4-en-3-one + NADPH + H+ (R04817, EC 1.3.1.3). Catalysed by 3-oxo-5-beta-steroid 4-dehydrogenase: 118396515.
17. 7alpha-Hydroxy-5beta-cholestan-3-one <=> 3alpha,7alpha-Dihydroxy-5beta-cholestane. Reaction R04818 or R04819. No gene is listed for this step.
18. 3alpha,7alpha-Dihydroxy-5beta-cholestane <=> 3alpha,7alpha,26-Trihydroxy-5beta-cholestane. 3alpha,7alpha-Dihydroxy-5beta-cholestane + Oxygen + 2 H+ + 2 Reduced adrenal ferredoxin <=> 3alpha,7alpha,26-Trihydroxy-5beta-cholestane + H2O + 2 Oxidized adrenal ferredoxin (R04806, EC 1.14.15.15). Catalysed by cholestanetriol 26-monooxygenase: 118363755, 118366908, 118367168, 118370220, 118385931.
19. 3alpha,7alpha,26-Trihydroxy-5beta-cholestane <=> 3alpha,7alpha-Dihydroxy-5beta-cholestan-26-al (R08758, EC 1.14.15.15). Catalysed by cholestanetriol 26-monooxygenase: 118363755, 118366908, 118367168, 118370220, 118385931.
20. 3alpha,7alpha-Dihydroxy-5beta-cholestan-26-al <=> 3alpha,7alpha-Dihydroxy-5beta-cholestanate. 3alpha,7alpha-Dihydroxy-5beta-cholestan-26-al + Oxygen + 2 H+ + 2 Reduced adrenal ferredoxin <=> 3alpha,7alpha-Dihydroxy-5beta-cholestanate + H2O + 2 Oxidized adrenal ferredoxin (R08760, EC 1.14.15.15). Catalysed by cholestanetriol 26-monooxygenase: 118363755, 118366908, 118367168, 118370220, 118385931.
21. 3alpha,7alpha-Dihydroxy-5beta-cholestanate <=> (25R)-3alpha,7alpha-Dihydroxy-5beta-cholestanoyl-CoA. Reaction R08738. No gene is listed for this step.
22. (25R)-3alpha,7alpha-Dihydroxy-5beta-cholestanoyl-CoA <=> (25S)-3alpha,7alpha-Dihydroxy-5beta-cholestanoyl-CoA (R08739, EC 5.1.99.4). Catalysed by alpha-methylacyl-CoA racemase: amacr.
23. (25S)-3alpha,7alpha-Dihydroxy-5beta-cholestanoyl-CoA <=> (24E)-3alpha,7alpha-Dihydroxy-5beta-cholest-24-enoyl-CoA. Reaction R08740. No gene is listed for this step.
24. (24E)-3alpha,7alpha-Dihydroxy-5beta-cholest-24-enoyl-CoA <=> (24R,25R)-3alpha,7alpha,24-Trihydroxy-5beta-cholestanoyl-CoA. (24E)-3alpha,7alpha-Dihydroxy-5beta-cholest-24-enoyl-CoA + H2O <=> (24R,25R)-3alpha,7alpha,24-Trihydroxy-5beta-cholestanoyl-CoA (R04809, EC 4.2.1.107). Catalysed by (3R)-3-hydroxyacyl-CoA dehydrogenase / 3a,7a,12a-trihydroxy-5b-cholest-24-enoyl-CoA hydratase / enoyl-CoA hydratase 2: hsd17b4.
25. (24R,25R)-3alpha,7alpha,24-Trihydroxy-5beta-cholestanoyl-CoA <=> 3alpha,7alpha-Dihydroxy-5beta-24-oxocholestanoyl-CoA. (24R,25R)-3alpha,7alpha,24-Trihydroxy-5beta-cholestanoyl-CoA + NAD+ <=> 3alpha,7alpha-Dihydroxy-5beta-24-oxocholestanoyl-CoA + NADH + H+ (R04810, EC 1.1.1.-). Catalysed by (3R)-3-hydroxyacyl-CoA dehydrogenase / 3a,7a,12a-trihydroxy-5b-cholest-24-enoyl-CoA hydratase / enoyl-CoA hydratase 2: hsd17b4.
26. 3alpha,7alpha-Dihydroxy-5beta-24-oxocholestanoyl-CoA <=> Chenodeoxycholoyl-CoA. Propanoyl-CoA + Chenodeoxycholoyl-CoA <=> CoA + 3alpha,7alpha-Dihydroxy-5beta-24-oxocholestanoyl-CoA (R04811, EC 2.3.1.176). Catalysed by sterol carrier protein 2: scp2a.
27. Chenodeoxycholoyl-CoA <=> Chenodeoxycholate. Chenodeoxycholate + CoA <=> Chenodeoxycholoyl-CoA + H2O (R03974, EC 3.1.2.27). Catalysed by bile acid-CoA:amino acid N-acyltransferase: 118388720; acyl-CoA thioesterase 8: acot8.

[Photorespiration (module M00532, partly present)]
1. D-Ribulose 1,5-bisphosphate <=> 2-Phosphoglycolate + 3-Phospho-D-glycerate. Reaction R03140. No gene is listed for this step.
2. 2-Phosphoglycolate <=> Glycolate. 2-Phosphoglycolate + H2O <=> Glycolate + Orthophosphate (R01334, EC 3.1.3.18). Catalysed by phosphoglycolate phosphatase: 118374604, pgp (118402955).
3. Glycolate + Oxygen <=> Glyoxylate + Hydrogen peroxide (R00475, EC 1.1.3.15). Catalysed by (S)-2-hydroxy-acid oxidase: hao1 (118368202), 118371545, 118386242.
4. Hydrogen peroxide => Oxygen. 2 Hydrogen peroxide <=> Oxygen + 2 H2O (R00009, EC 1.11.1.6). Catalysed by catalase: 118365032, 118389135, cat (118396300).
5. From the product of step 3: Glyoxylate + L-Glutamate <=> 2-Oxoglutarate + Glycine. Glycine + 2-Oxoglutarate <=> Glyoxylate + L-Glutamate (R00372, EC 2.6.1.44). Catalysed by alanine-glyoxylate transaminase / (R)-3-amino-2-methylpropionate-pyruvate transaminase: agxt2 (118391571); alanine-glyoxylate transaminase / serine-glyoxylate transaminase / serine-pyruvate transaminase: agxta (118400705), agxtb (118402371).
* Alternative to step 5: Glyoxylate <=> Glycine. L-Alanine + Glyoxylate <=> Pyruvate + Glycine (R00369, EC 2.6.1.44). Catalysed by alanine-glyoxylate transaminase / (R)-3-amino-2-methylpropionate-pyruvate transaminase: agxt2; alanine-glyoxylate transaminase / serine-glyoxylate transaminase / serine-pyruvate transaminase: agxta, agxtb.
6. Glycine <=> L-Serine. Reaction R00945 (shmt2, 127919016), as in step 1 of module M00141.
7. L-Serine + Glyoxylate <=> Hydroxypyruvate + Glycine (R00588, EC 2.6.1.45). Catalysed by alanine-glyoxylate transaminase / serine-glyoxylate transaminase / serine-pyruvate transaminase: agxta, agxtb.
8. Hydroxypyruvate <=> D-Glycerate. D-Glycerate + NAD+ <=> Hydroxypyruvate + NADH + H+ (R01388, EC 1.1.1.81). Catalysed by glyoxylate/hydroxypyruvate reductase: 118363402, 118376510, 127920857, 127923444. Alternatively: D-Glycerate + NADP+ <=> Hydroxypyruvate + NADPH + H+ (R01392, EC 1.1.1.79, 1.1.1.81). Catalysed by glyoxylate/hydroxypyruvate reductase: 118363402, 118376510, 127920857, 127923444.
9. D-Glycerate <=> 3-Phospho-D-glycerate. Reaction R01514. No gene is listed for this step.
10. From the product of step 7: Glycine <=> Ammonia. Reaction R01221 (gldc, 118393015, dldh, 118396470, 118371814, 118359305, 118393853, gcsha, 118401173), as in step 4 of module M00621.

[Tetrahydrofolate biosynthesis, GTP => THF (module M00126, partly present)]
1. GTP <=> Formamidopyrimidine nucleoside triphosphate. Reaction R00428 (118357457, 118361916, 118362802, 118368573), as in step 1 of module M00842.
2. Formamidopyrimidine nucleoside triphosphate <=> 2,5-Diaminopyrimidine nucleoside triphosphate. Reaction R05046 (118357457, 118361916, 118362802, 118368573), as in step 2 of module M00842.
3. 2,5-Diaminopyrimidine nucleoside triphosphate <=> 2,5-Diamino-6-(5'-triphosphoryl-3',4'-trihydroxy-2'-oxopentyl)-amino-4-oxopyrimidine. Reaction R05048 (118357457, 118361916, 118362802, 118368573), as in step 3 of module M00842.
4. 2,5-Diamino-6-(5'-triphosphoryl-3',4'-trihydroxy-2'-oxopentyl)-amino-4-oxopyrimidine <=> 7,8-Dihydroneopterin 3'-triphosphate. Reaction R04639 (118357457, 118361916, 118362802, 118368573), as in step 4 of module M00842.
5. 7,8-Dihydroneopterin 3'-triphosphate <=> Dihydroneopterin phosphate. Reaction R04638. No gene is listed for this step.
6. Dihydroneopterin phosphate <=> 7,8-Dihydroneopterin. Reaction R04621. No gene is listed for this step.
* Alternative to steps 5-6: 7,8-Dihydroneopterin 3'-triphosphate <=> 7,8-Dihydroneopterin. 7,8-Dihydroneopterin 3'-triphosphate + 3 H2O <=> 7,8-Dihydroneopterin + 3 Orthophosphate (R04620, EC 3.1.3.1). Catalysed by alkaline phosphatase: alpl (118388156), 118388475, alp3 (118396882), 118400203, alpi.2 (118400700), alpi.1 (118400701).
7. 7,8-Dihydroneopterin <=> 6-(Hydroxymethyl)-7,8-dihydropterin. Reaction R03504. No gene is listed for this step.
8. 6-(Hydroxymethyl)-7,8-dihydropterin <=> 6-Hydroxymethyl-7,8-dihydropterin diphosphate. Reaction R03503. No gene is listed for this step.
9. From the product of step 7: 6-(Hydroxymethyl)-7,8-dihydropterin <=> Dihydropteroate. Reaction R03066. No gene is listed for this step.
10. From the product of step 8: 6-Hydroxymethyl-7,8-dihydropterin diphosphate <=> Dihydropteroate. Reaction R03067. No gene is listed for this step.
11. Dihydropteroate <=> Dihydrofolate. ATP + Dihydropteroate + L-Glutamate <=> ADP + Orthophosphate + Dihydrofolate (R02237, EC 6.3.2.17). Catalysed by folylpolyglutamate synthase: 118358171, fpgs (118387314).
12. Dihydrofolate <=> Tetrahydrofolate. Tetrahydrofolate + NAD+ <=> Dihydrofolate + NADH + H+ (R00936, EC 1.5.1.3). Catalysed by dihydrofolate reductase: dhfr (118374934), zgc:153031 (118401083). Alternatively: Tetrahydrofolate + NADP+ <=> Dihydrofolate + NADPH + H+ (R00939, EC 1.5.1.3). Catalysed by dihydrofolate reductase: dhfr, zgc:153031.

[GPI-anchor biosynthesis, core oligosaccharide (module M00065, partly present)]
1. 1-Phosphatidyl-D-myo-inositol <=> (GlcNAc)1 (Ino-P)1. UDP-N-acetyl-D-glucosamine + 1-Phosphatidyl-D-myo-inositol <=> UDP + G00143 (R05916, EC 2.4.1.198). Catalysed by phosphatidylinositol N-acetylglucosaminyltransferase subunit A: piga (118366781), 118386172; phosphatidylinositol N-acetylglucosaminyltransferase subunit H: pigh (118376457); phosphatidylinositol N-acetylglucosaminyltransferase subunit C: pigc (118359071); phosphatidylinositol N-acetylglucosaminyltransferase subunit Q: pigq (127930362); phosphatidylinositol N-acetylglucosaminyltransferase subunit P: pigp (118390002); dolichol phosphate-mannose biosynthesis regulatory protein: 118385536, dpm2 (118387349); phosphatidylinositol N-acetylglucosaminyltransferase subunit Y: 118395871, pyurf (118401027).
2. (GlcNAc)1 (Ino-P)1 <=> (GlcN)1 (Ino-P)1. G00143 + H2O <=> G00144 + Acetate (R05917, EC 3.5.1.89). Catalysed by N-acetylglucosaminylphosphatidylinositol deacetylase: pigl (118391153).
3. (GlcN)1 (Ino-P)1 <=> (GlcN)1 (Ino(acyl)-P)1. Reaction R05918. No gene is listed for this step.
4. (GlcN)1 (Ino(acyl)-P)1 <=> (GlcN)1 (Ino(acyl)-P)1 (Man)1. Dolichyl phosphate D-mannose + G00145 <=> Dolichyl phosphate + G00146 (R05919, EC 2.4.1.-). Catalysed by GPI mannosyltransferase 1 subunit M: pigm (118371900); GPI mannosyltransferase 1 subunit X: pigx (118390668).
5. (GlcN)1 (Ino(acyl)-P)1 (Man)1 <=> (GlcN)1 (Ino(acyl)-P)1 (Man)2. G00146 + Dolichyl phosphate D-mannose <=> G13128 + Dolichyl phosphate (R12350, EC 2.4.1.-). Catalysed by GPI mannosyltransferase 2: pigv (118367232).
6. (GlcN)1 (Ino(acyl)-P)1 (Man)2 <=> (GlcN)1 (Ino(acyl)-P)1 (Man)2 (EtN)1 (P)1. G13128 + Phosphatidylethanolamine <=> G00148 + 1,2-Diacyl-sn-glycerol (R12351, EC 2.7.-.-). Catalysed by GPI ethanolamine phosphate transferase 1: pign (118374585).
7. (GlcN)1 (Ino(acyl)-P)1 (Man)2 (EtN)1 (P)1 <=> (GlcN)1 (Ino(acyl)-P)1 (Man)3 (EtN)1 (P)1. Dolichyl phosphate D-mannose + G00148 <=> Dolichyl phosphate + G00149 (R05922, EC 2.4.1.-). Catalysed by GPI mannosyltransferase 3: pigb (118393886).
8. (GlcN)1 (Ino(acyl)-P)1 (Man)3 (EtN)1 (P)1 <=> (GlcN)1 (Ino(acyl)-P)1 (Man)3 (EtN)2 (P)2. Phosphatidylethanolamine + G00149 <=> 1,2-Diacyl-sn-glycerol + G13044 (R08107, EC 2.7.-.-). Catalysed by GPI ethanolamine phosphate transferase 2/3 subunit F: 118379348, 118402653; GPI ethanolamine phosphate transferase 3 subunit O: pigo (118387607).
9. (GlcN)1 (Ino(acyl)-P)1 (Man)3 (EtN)2 (P)2 <=> (GlcN)1 (Ino(acyl)-P)1 (Man)3 (EtN)3 (P)3. Phosphatidylethanolamine + G13044 <=> 1,2-Diacyl-sn-glycerol + G13152 (R12702, EC 2.7.-.-). Catalysed by GPI ethanolamine phosphate transferase 2/3 subunit F: 118379348, 118402653; ethanolamine phosphate transferase 2 subunit G: 118363612.

[De novo pyrimidine biosynthesis, glutamine (+ PRPP) => UMP (module M00051, partly present)]
1. L-Glutamine <=> Carbamoyl phosphate. 2 ATP + L-Glutamine + HCO3- + H2O <=> 2 ADP + Orthophosphate + L-Glutamate + Carbamoyl phosphate (R00575, EC 6.3.5.5). Catalysed by carbamoyl-phosphate synthase / aspartate carbamoyltransferase / dihydroorotase: 118386940, cad (118398613).
2. Carbamoyl phosphate <=> N-Carbamoyl-L-aspartate. Carbamoyl phosphate + L-Aspartate <=> Orthophosphate + N-Carbamoyl-L-aspartate (R01397, EC 2.1.3.2). Catalysed by carbamoyl-phosphate synthase / aspartate carbamoyltransferase / dihydroorotase: 118386940, cad.
3. N-Carbamoyl-L-aspartate <=> (S)-Dihydroorotate. (S)-Dihydroorotate + H2O <=> N-Carbamoyl-L-aspartate (R01993, EC 3.5.2.3). Catalysed by carbamoyl-phosphate synthase / aspartate carbamoyltransferase / dihydroorotase: 118386940, cad.
4. (S)-Dihydroorotate <=> Orotate. (S)-Dihydroorotate + Quinone <=> Orotate + Hydroquinone (R01868, EC 1.3.5.2). Catalysed by dihydroorotate dehydrogenase: 118393786.
5. Orotate + 5-Phospho-alpha-D-ribose 1-diphosphate <=> Orotidine 5'-phosphate. Orotidine 5'-phosphate + Diphosphate <=> Orotate + 5-Phospho-alpha-D-ribose 1-diphosphate (R01870, EC 2.4.2.10). Catalysed by uridine monophosphate synthetase: 118367139, umps (118385966).
6. Orotidine 5'-phosphate <=> UMP. Orotidine 5'-phosphate <=> UMP + CO2 (R00965, EC 4.1.1.23). Catalysed by uridine monophosphate synthetase: 118367139, umps.

[Malonate semialdehyde pathway, propanoyl-CoA => acetyl-CoA (module M00013, partly present)]
1. Propanoyl-CoA <=> Propenoyl-CoA. Electron-transferring flavoprotein + Propanoyl-CoA <=> Reduced electron-transferring flavoprotein + Propenoyl-CoA (R04432, EC 1.3.8.1). Catalysed by butyryl-CoA dehydrogenase: 118373122. Alternatively: Propanoyl-CoA + Oxygen <=> Propenoyl-CoA + Hydrogen peroxide (R12356, EC 1.3.3.6). Catalysed by acyl-CoA oxidase: 118364955, 118389212, acox3.
2. Propenoyl-CoA <=> 3-Hydroxypropionyl-CoA. 3-Hydroxypropionyl-CoA <=> Propenoyl-CoA + H2O (R03045, EC 4.2.1.17). Catalysed by enoyl-CoA hydratase: echs1; enoyl-CoA hydratase / 3-hydroxyacyl-CoA dehydrogenase / 3,2-trans-enoyl-CoA isomerase: ehhadh; enoyl-CoA hydratase / long-chain 3-hydroxyacyl-CoA dehydrogenase: hadhab, 118378687.
3. 3-Hydroxypropionyl-CoA <=> 3-Hydroxypropanoate. 3-Hydroxypropanoate + CoA <=> 3-Hydroxypropionyl-CoA + H2O (R03158, EC 3.1.2.4). Catalysed by 3-hydroxyisobutyryl-CoA hydrolase: 118367165.
4. 3-Hydroxypropanoate <=> 3-Oxopropanoate. Reaction R01608. No gene is listed for this step.
5. 3-Oxopropanoate <=> Acetyl-CoA. 3-Oxopropanoate + CoA + NAD+ <=> Acetyl-CoA + CO2 + NADH + H+ (R00705, EC 1.2.1.18, 1.2.1.27). Catalysed by malonate-semialdehyde dehydrogenase (acetylating) / methylmalonate-semialdehyde dehydrogenase: aldh6a1 (118362509), 118387071, 118398414. Alternatively: 3-Oxopropanoate + CoA + NADP+ <=> Acetyl-CoA + CO2 + NADPH + H+ (R00706, EC 1.2.1.18). Catalysed by malonate-semialdehyde dehydrogenase (acetylating) / methylmalonate-semialdehyde dehydrogenase: aldh6a1, 118387071, 118398414.

[Heme biosynthesis, bacteria, glutamyl-tRNA => coproporphyrin III => heme (module M00926, partly present)]
1. L-Glutamyl-tRNA(Glu) <=> (S)-4-Amino-5-oxopentanoate. Reaction R04109. No gene is listed for this step.
2. (S)-4-Amino-5-oxopentanoate <=> 5-Aminolevulinate. Reaction R02272. No gene is listed for this step.
3. 5-Aminolevulinate <=> Porphobilinogen. Reaction R00036 (118385320, alad), as in step 2 of module M00868.
4. Porphobilinogen <=> Hydroxymethylbilane. Reaction R00084 (118386197, hmbsa, 118397101), as in step 3 of module M00868.
5. Hydroxymethylbilane <=> Uroporphyrinogen III. Reaction R03165 (118372629, 118382943), as in step 4 of module M00868.
6. Uroporphyrinogen III <=> Coproporphyrinogen III. Reaction R03197 (118394667, 118402096), as in step 5 of module M00868.
7. Coproporphyrinogen III <=> Coproporphyrin III. Coproporphyrinogen III + 3 Oxygen <=> Coproporphyrin III + 3 Hydrogen peroxide (R04178, EC 1.3.3.15). Catalysed by protoporphyrinogen/coproporphyrinogen III oxidase: 118367786, 118374538.
8. Coproporphyrin III <=> Fe-coproporphyrin III. Fe-coproporphyrin III + 2 H+ <=> Coproporphyrin III + Fe2+ (R11329, EC 4.99.1.9). Catalysed by protoporphyrin/coproporphyrin ferrochelatase: fech.
9. Fe-coproporphyrin III <=> Heme. Reaction R11522. No gene is listed for this step.

[C19-Steroid hormone biosynthesis (androgen backdoor pathway), pregnenolone => androsterone => dihydrotestosterone (module M00977, partly present)]
1. Pregnenolone <=> 17alpha-Hydroxypregnenolone. Reaction R03783 (cyp17a1, 127906903), as in step 1 of module M00110.
2. 17alpha-Hydroxypregnenolone <=> 17alpha-Hydroxyprogesterone. 17alpha-Hydroxypregnenolone + NAD+ <=> 17alpha-Hydroxyprogesterone + NADH + H+ (R03327, EC 1.1.1.145, 5.3.3.1). Catalysed by 3beta-hydroxy-Delta5-steroid dehydrogenase / steroid Delta-isomerase: hsd3b1.
3. 17alpha-Hydroxyprogesterone <=> 5alpha-Pregnan-17alpha-ol-3,20-dione. 5alpha-Pregnan-17alpha-ol-3,20-dione + NADP+ <=> 17alpha-Hydroxyprogesterone + NADPH + H+ (R13215, EC 1.3.1.22). Catalysed by 3-oxo-5-alpha-steroid 4-dehydrogenase 1: srd5a1.
4. 5alpha-Pregnan-17alpha-ol-3,20-dione <=> 5alpha-Pregnane-3alpha,17alpha-diol-20-one. Reaction R13216 or R13217. No gene is listed for this step.
5. 5alpha-Pregnane-3alpha,17alpha-diol-20-one <=> Androsterone. 5alpha-Pregnane-3alpha,17alpha-diol-20-one + [Reduced NADPH---hemoprotein reductase] + Oxygen <=> Androsterone + Acetate + [Oxidized NADPH---hemoprotein reductase] + H2O (R13218, EC 1.14.14.32). Catalysed by steroid 17alpha-monooxygenase / 17alpha-hydroxyprogesterone deacetylase: cyp17a1, 127906903.
6. Androsterone <=> Androstan-3alpha,17beta-diol. Androsterone + NADPH + H+ <=> Androstan-3alpha,17beta-diol + NADP+ (R13219, EC 1.1.1.64). Catalysed by testosterone 17beta-dehydrogenase (NADP+): 118371205, 118393439.
7. Androstan-3alpha,17beta-diol <=> Dihydrotestosterone. Androstan-3alpha,17beta-diol + NAD+ <=> Dihydrotestosterone + NADH + H+ (R04330, EC 1.1.1.-). Catalysed by 11-cis-retinol dehydrogenase / 3alpha-hydroxysteroid dehydrogenase: 118389435, 118400627.

[O-glycan biosynthesis, mucin type core (module M00056, partly present)]
1. [Protein]-L-serine + UDP-N-acetyl-D-galactosamine <=> Tn antigen. UDP-N-acetyl-D-galactosamine + [Protein]-L-serine <=> UDP + Tn antigen (R05907, EC 2.4.1.41). Catalysed by polypeptide N-acetylgalactosaminyltransferase: 118358450, 118359139, 118359668, galnt6 (118360344), 118360656, 118361753, 118367102, 118367130, 118367133, 118367265, 118370554, 118371008, galnt4 (118373052), 118373055, 118373222, 118373223, 118374334, 118374336, 118379853, 118380114, 118382061, 118382493, 118385974, 118385982, galnt3 (118386010), 118386926, 118388110, 118390062, 118391141, 118391711, 118392461, 118392463, 118393367, 118393834, 118395501, 118395561, 118395847, 118396178, 118397420, galnt14 (118398629), 118399597, 118401028, galnt2 (118402847), 127914629, 127914630, 127924438.
2. Tn antigen <=> Thomsen-Friedenreich antigen. UDP-D-galactose + Tn antigen <=> UDP + Thomsen-Friedenreich antigen (R05908, EC 2.4.1.122). Catalysed by glycoprotein-N-acetylgalactosamine 3-beta-galactosyltransferase: 118360117, 118374899, 118375835, c1galt1la (118376210), 118377366, c1galt1lb (118388566), c1galt1a (118398967).
3. Thomsen-Friedenreich antigen <=> (Gal)1 (GalNAc)1 (GlcNAc)1 (Ser/Thr)1. UDP-N-acetyl-D-glucosamine + Thomsen-Friedenreich antigen <=> UDP + G00025 (R05912, EC 2.4.1.102). Catalysed by N-acetylglucosaminyltransferase 3, mucin type: 118389565.
4. From the product of step 1: Tn antigen <=> (GalNAc)1 (GlcNAc)1 (Ser/Thr)1. Reaction R05909. No gene is listed for this step.
5. (GalNAc)1 (GlcNAc)1 (Ser/Thr)1 <=> (GalNAc)1 (GlcNAc)2 (Ser/Thr)1. UDP-N-acetyl-D-glucosamine + G00028 <=> UDP + G00029 (R05915, EC 2.4.1.148). Catalysed by N-acetylglucosaminyltransferase 3, mucin type: 118389565.
6. From the product of step 1: Tn antigen <=> (GalNAc)1 (GlcNAc)1 (Ser/Thr)1. Reaction R05910. No gene is listed for this step.

[Betaine degradation, bacteria, betaine => pyruvate (module M00975, partly present)]
1. Betaine <=> N,N-Dimethylglycine. Reaction R13016. No gene is listed for this step.
2. N,N-Dimethylglycine <=> Sarcosine. Reaction R01565 (dmgdh), as in step 2 of module M00974.
3. Sarcosine <=> Glycine. Sarcosine + H2O + Oxygen <=> Glycine + Formaldehyde + Hydrogen peroxide (R00610, EC 1.5.3.1). Catalysed by sarcosine oxidase / L-pipecolate oxidase: pipox (118395853).
4. Glycine <=> L-Serine. Reaction R00945 (shmt2, 127919016), as in step 1 of module M00141.
5. L-Serine <=> Pyruvate. L-Serine <=> Pyruvate + Ammonia (R00220, EC 4.3.1.17, 4.3.1.19). Catalysed by threonine dehydratase: 118369897, 118401400; L-serine/L-threonine ammonia-lyase: 118362703, sdsl (118369060), 118381937, 127906001.

[C21-Steroid hormone biosynthesis, progesterone => corticosterone/aldosterone (module M00108, partly present)]
1. Progesterone <=> 11-Deoxycorticosterone. Progesterone + [Reduced NADPH---hemoprotein reductase] + Oxygen <=> 11-Deoxycorticosterone + [Oxidized NADPH---hemoprotein reductase] + H2O (R02213, EC 1.14.14.16). Catalysed by steroid 21-monooxygenase: 118377982.
2. 11-Deoxycorticosterone <=> Corticosterone. 11-Deoxycorticosterone + 2 Reduced ferredoxin + Oxygen + 2 H+ <=> Corticosterone + 2 Oxidized ferredoxin + H2O (R03851, EC 1.14.15.4). Catalysed by steroid 11beta-monooxygenase: 118373241, 127915287.
3. Corticosterone <=> 18-Hydroxycorticosterone. Reaction R03262. No gene is listed for this step.
4. 18-Hydroxycorticosterone <=> Aldosterone. Reaction R03263. No gene is listed for this step.

[Conjugated bile acid biosynthesis, cholate => taurocholate/glycocholate (module M00106, partly present)]
1. Cholic acid <=> Choloyl-CoA. Reaction R02794. No gene is listed for this step.
2. Choloyl-CoA <=> Taurocholate. Choloyl-CoA + Taurine <=> CoA + Taurocholate (R03720, EC 2.3.1.65). Catalysed by bile acid-CoA:amino acid N-acyltransferase: 118388720.
3. From the product of step 1: Choloyl-CoA <=> Glycocholate. Choloyl-CoA + Glycine <=> CoA + Glycocholate (R03718, EC 2.3.1.65). Catalysed by bile acid-CoA:amino acid N-acyltransferase: 118388720.

[Phosphatidylethanolamine (PE) biosynthesis, PA => PS => PE (module M00093, partly present)]
1. Phosphatidate <=> CDP-diacylglycerol. CTP + Phosphatidate <=> Diphosphate + CDP-diacylglycerol (R01799, EC 2.7.7.41). Catalysed by phosphatidate cytidylyltransferase: 118358476, 118379979, 118393394, 127907130.
2. CDP-diacylglycerol <=> Phosphatidylserine. Reaction R01800. No gene is listed for this step.
3. Phosphatidylserine <=> Phosphatidylethanolamine. Phosphatidylserine <=> Phosphatidylethanolamine + CO2 (R02055, EC 4.1.1.65). Catalysed by phosphatidylserine decarboxylase: pisd (118385479), 118387442.

[UDP-GlcA biosynthesis, myo-inositol => GlcA => UDP-GlcA (module M00994, partly present)]
1. myo-Inositol <=> D-Glucuronate. myo-Inositol + Oxygen <=> D-Glucuronate + H2O (R01184, EC 1.13.99.1). Catalysed by inositol oxygenase: miox (118396773).
2. D-Glucuronate <=> D-Glucuronate 1-phosphate. ATP + D-Glucuronate <=> ADP + D-Glucuronate 1-phosphate (R01476, EC 2.7.1.43). Catalysed by glucuronokinase: gkup (118380272), 118396835.
3. D-Glucuronate 1-phosphate <=> UDP-glucuronate. Reaction R01381. No gene is listed for this step.

[Further reactions]
* Obtusifoliol <=> 4alpha-Methyl-5alpha-ergosta-8,14,24(28)-trien-3beta-ol. Obtusifoliol + 3 [Reduced NADPH---hemoprotein reductase] + 3 Oxygen <=> 4alpha-Methyl-5alpha-ergosta-8,14,24(28)-trien-3beta-ol + Formate + 3 [Oxidized NADPH---hemoprotein reductase] + 4 H2O (R05731, EC 1.14.14.154). Catalysed by sterol 14alpha-demethylase: 118398089, 118399422.
* 4alpha-Methyl-5alpha-ergosta-8,14,24(28)-trien-3beta-ol <=> 4alpha-Methylfecosterol. 4alpha-Methyl-5alpha-ergosta-8,14,24(28)-trien-3beta-ol + NADPH + H+ <=> 4alpha-Methylfecosterol + NADP+ (R07483, EC 1.3.1.70). Catalysed by Delta14-sterol reductase: 118385101, 118390378.
* 4alpha-Methylfecosterol <=> 24-Methylenelophenol (R07484, EC 5.3.3.5). Catalysed by cholestenol Delta-isomerase: ebp.
* Delta7-Avenasterol <=> 5-Dehydroavenasterol. Delta7-Avenasterol + 2 Ferrocytochrome b5 + Oxygen + 2 H+ <=> 5-Dehydroavenasterol + 2 Ferricytochrome b5 + 2 H2O (R07486, EC 1.14.19.20). Catalysed by Delta7-sterol 5-desaturase: 118369688, sc5d.
* 5-Dehydroavenasterol <=> Isofucosterol (R07487, EC 1.3.1.21). Catalysed by 7-dehydrocholesterol reductase: 118358581, 118393716.
* Isofucosterol <=> beta-Sitosterol. Isofucosterol + NADPH + H+ <=> beta-Sitosterol + NADP+ (R07488, EC 1.3.1.-). Catalysed by Delta24-sterol reductase: dhcr24.
* Episterol <=> 5-Dehydroepisterol. Episterol + 2 Ferrocytochrome b5 + Oxygen + 2 H+ <=> 5-Dehydroepisterol + 2 Ferricytochrome b5 + 2 H2O (R07491, EC 1.14.19.20). Catalysed by Delta7-sterol 5-desaturase: 118369688, sc5d.
* 5-Dehydroepisterol <=> 24-Methylenecholesterol (R07492, EC 1.3.1.21). Catalysed by 7-dehydrocholesterol reductase: 118358581, 118393716.
* 24-Methylenecholesterol <=> Campesterol. 24-Methylenecholesterol + NADPH + H+ <=> Campesterol + NADP+ (R07493, EC 1.3.1.-). Catalysed by Delta24-sterol reductase: dhcr24.
* (3S)-Citramalyl-CoA <=> Acetyl-CoA + Pyruvate (R00237, EC 4.1.3.25). Catalysed by (S)-citramalyl-CoA lyase: clybl (118358584).
* OPC8-CoA <=> trans-2-Enoyl-OPC8-CoA. OPC8-CoA + FAD <=> trans-2-Enoyl-OPC8-CoA + FADH2 (R07888, EC 1.3.3.6). Catalysed by acyl-CoA oxidase: 118364955, 118389212, acox3.
* 3-Oxo-OPC8-CoA <=> OPC6-CoA. OPC6-CoA + Acetyl-CoA <=> CoA + 3-Oxo-OPC8-CoA (R07891, EC 2.3.1.16). Catalysed by acetyl-CoA acyltransferase 1: acaa1.
* OPC6-CoA <=> trans-2-Enoyl-OPC6-CoA. OPC6-CoA + FAD <=> trans-2-Enoyl-OPC6-CoA + FADH2 (R07892, EC 1.3.3.6). Catalysed by acyl-CoA oxidase: 118364955, 118389212, acox3.
* 3-Oxo-OPC6-CoA <=> OPC4-CoA. OPC4-CoA + Acetyl-CoA <=> CoA + 3-Oxo-OPC6-CoA (R07895, EC 2.3.1.16). Catalysed by acetyl-CoA acyltransferase 1: acaa1.
* OPC4-CoA <=> trans-2-Enoyl-OPC4-CoA. OPC4-CoA + FAD <=> trans-2-Enoyl-OPC4-CoA + FADH2 (R07896, EC 1.3.3.6). Catalysed by acyl-CoA oxidase: 118364955, 118389212, acox3.
* 3-Oxo-OPC4-CoA <=> (+)-7-Isojasmonic acid CoA. (+)-7-Isojasmonic acid CoA + Acetyl-CoA <=> CoA + 3-Oxo-OPC4-CoA (R07899, EC 2.3.1.16). Catalysed by acetyl-CoA acyltransferase 1: acaa1.
* Pyruvate <=> Oxaloacetate. ATP + Pyruvate + HCO3- <=> ADP + Orthophosphate + Oxaloacetate (R00344, EC 6.4.1.1). Catalysed by pyruvate carboxylase: 118379634, 118385128, 118390349.
* Citrate <=> Acetyl-CoA. ATP + Citrate + CoA <=> ADP + Orthophosphate + Acetyl-CoA + Oxaloacetate (R00352, EC 2.3.3.8). Catalysed by ATP citrate (pro-S)-lyase: 118357563, 118365260, 118370455.
* (2S)-Ethylmalonyl-CoA <=> (2R)-Ethylmalonyl-CoA (R09979, EC 5.1.99.1). Catalysed by methylmalonyl-CoA/ethylmalonyl-CoA epimerase: 118358903, 118393788.
* 2-Oxoglutarate <=> L-Glutamate. L-Glutamate + NADP+ + H2O <=> 2-Oxoglutarate + Ammonia + NADPH + H+ (R00248, EC 1.4.1.3). Catalysed by glutamate dehydrogenase (NAD(P)+): 118357442, 118369616, 118373709, 118400972.
* D-Erythrose 4-phosphate + Glycerone phosphate <=> Sedoheptulose 1,7-bisphosphate. Sedoheptulose 1,7-bisphosphate <=> Glycerone phosphate + D-Erythrose 4-phosphate (R01829, EC 4.1.2.13). Catalysed by fructose-bisphosphate aldolase, class I: 118357595, 118358944, 118363383, 118363770, 118364174, 118376231, aldoaa, 118397452, aldocb.
* 3-Methyl-2-oxobutanoic acid <=> L-Valine. L-Valine + 2-Oxoglutarate <=> 3-Methyl-2-oxobutanoic acid + L-Glutamate (R01214, EC 2.6.1.42). Catalysed by branched-chain amino acid aminotransferase: 118365657, 118366254, 118371524.
* (S)-3-Methyl-2-oxopentanoic acid <=> L-Isoleucine. L-Isoleucine + 2-Oxoglutarate <=> (S)-3-Methyl-2-oxopentanoic acid + L-Glutamate (R02199, EC 2.6.1.42). Catalysed by branched-chain amino acid aminotransferase: 118365657, 118366254, 118371524.
* D-Glycerate <=> 2-Phospho-D-glycerate. D-Glycerate + ATP <=> 2-Phospho-D-glycerate + ADP (R08572, EC 2.7.1.165). Catalysed by glycerate 2-kinase: 118389625.
* L-Glutamate <=> L-Glutamyl-tRNA(Glu). tRNA(Glu) + L-Glutamate + ATP <=> L-Glutamyl-tRNA(Glu) + Diphosphate + AMP (R05578, EC 6.1.1.17). Catalysed by glutamyl-tRNA synthetase: 118381910, 127921295; bifunctional glutamyl/prolyl-tRNA synthetase: eprs1 (118368555), 118402787.
* Malonyl-[acp] methyl ester <=> 3-Ketoglutaryl-[acp] methyl ester. Malonyl-[acp] methyl ester + Malonyl-[acyl-carrier protein] <=> 3-Ketoglutaryl-[acp] methyl ester + CO2 + Acyl-carrier protein (R10115, EC 2.3.1.179). Catalysed by 3-oxoacyl-[acyl-carrier-protein] synthase II: oxsm.
* Glutaryl-[acp] methyl ester <=> 3-Ketopimeloyl-[acp] methyl ester. Glutaryl-[acp] methyl ester + Malonyl-[acyl-carrier protein] <=> 3-Ketopimeloyl-[acp] methyl ester + CO2 + Acyl-carrier protein (R10119, EC 2.3.1.179). Catalysed by 3-oxoacyl-[acyl-carrier-protein] synthase II: oxsm.
* alpha-D-Sedoheptulopyranose 7-phosphate <=> 2-epi-5-epi-Valiolone. alpha-D-Sedoheptulopyranose 7-phosphate <=> 2-epi-5-epi-Valiolone + Orthophosphate (R10937, EC 4.2.3.152). Catalysed by 2-epi-5-epi-valiolone synthase: eevs (118389454), 118400077.
